Terpenoid backbone biosynthesis - Amedibacterium intestinale 9CBEGH2
KEGG pathway absi00900
Organism: Amedibacterium intestinale 9CBEGH2 (Prokaryotes > Bacteria > other Bacillota > Amedibacterium)
Projected from a reference pathway through KEGG orthologs, so not all of it need apply to this organism.
Class: Metabolism > Metabolism of terpenoids and polyketides

## C5 isoprenoid biosynthesis, non-mevalonate pathway (module M00096, partly present)
Step 1: D-Glyceraldehyde 3-phosphate + Pyruvate <=> 1-Deoxy-D-xylulose 5-phosphate. Pyruvate + D-Glyceraldehyde 3-phosphate <=> 1-Deoxy-D-xylulose 5-phosphate + CO2 (R05636, EC 2.2.1.7). Catalysed by 1-deoxy-D-xylulose-5-phosphate synthase: dxs (A9CBEGH2_06670), A9CBEGH2_18570.
Step 2: 1-Deoxy-D-xylulose 5-phosphate => 2-C-Methyl-D-erythritol 4-phosphate. 2-C-Methyl-D-erythritol 4-phosphate + NADP+ <=> 1-Deoxy-D-xylulose 5-phosphate + NADPH + H+ (R05688, EC 1.1.1.267). Catalysed by 1-deoxy-D-xylulose-5-phosphate reductoisomerase: dxr2 (A9CBEGH2_08720).
Step 3: 2-C-Methyl-D-erythritol 4-phosphate => 4-(Cytidine 5'-diphospho)-2-C-methyl-D-erythritol. 2-C-Methyl-D-erythritol 4-phosphate + CTP <=> 4-(Cytidine 5'-diphospho)-2-C-methyl-D-erythritol + Diphosphate (R05633, EC 2.7.7.60). Catalysed by 2-C-methyl-D-erythritol 4-phosphate cytidylyltransferase: ispD (A9CBEGH2_16640).
Step 4: 4-(Cytidine 5'-diphospho)-2-C-methyl-D-erythritol => 2-Phospho-4-(cytidine 5'-diphospho)-2-C-methyl-D-erythritol. 4-(Cytidine 5'-diphospho)-2-C-methyl-D-erythritol + ATP <=> 2-Phospho-4-(cytidine 5'-diphospho)-2-C-methyl-D-erythritol + ADP (R05634, EC 2.7.1.148). Catalysed by 4-diphosphocytidyl-2-C-methyl-D-erythritol kinase: ispE (A9CBEGH2_17660).
Step 5: 2-Phospho-4-(cytidine 5'-diphospho)-2-C-methyl-D-erythritol => 2-C-Methyl-D-erythritol 2,4-cyclodiphosphate. 2-Phospho-4-(cytidine 5'-diphospho)-2-C-methyl-D-erythritol <=> 2-C-Methyl-D-erythritol 2,4-cyclodiphosphate + CMP (R05637, EC 4.6.1.12). Catalysed by 2-C-methyl-D-erythritol 2,4-cyclodiphosphate synthase: ispF (A9CBEGH2_21610).
Step 6: 2-C-Methyl-D-erythritol 2,4-cyclodiphosphate => 1-Hydroxy-2-methyl-2-butenyl 4-diphosphate. 2-C-Methyl-D-erythritol 2,4-cyclodiphosphate + 2 Reduced ferredoxin <=> 1-Hydroxy-2-methyl-2-butenyl 4-diphosphate + H2O + 2 Oxidized ferredoxin (R08689, EC 1.17.7.1). Catalysed by (E)-4-hydroxy-3-methylbut-2-enyl-diphosphate synthase: ispG (A9CBEGH2_06260). Alternatively: 1-Hydroxy-2-methyl-2-butenyl 4-diphosphate + H2O + Oxidized flavodoxin <=> 2-C-Methyl-D-erythritol 2,4-cyclodiphosphate + Reduced flavodoxin (R10859, EC 1.17.7.3). Catalysed by (E)-4-hydroxy-3-methylbut-2-enyl-diphosphate synthase: ispG.
Step 7: 1-Hydroxy-2-methyl-2-butenyl 4-diphosphate => Isopentenyl diphosphate. 1-Hydroxy-2-methyl-2-butenyl 4-diphosphate + 2 Reduced ferredoxin + 2 H+ <=> Isopentenyl diphosphate + 2 Oxidized ferredoxin + H2O (R05884, EC 1.17.7.4). Catalysed by 4-hydroxy-3-methylbut-2-en-1-yl diphosphate reductase: ispH (A9CBEGH2_06230).
Step 8: Isopentenyl diphosphate <=> Dimethylallyl diphosphate. Reaction R01123. No gene is listed for this step.

## C10-C20 isoprenoid biosynthesis, bacteria (module M00364, partly present)
Step 1: Dimethylallyl diphosphate + Isopentenyl diphosphate => Geranyl diphosphate. Dimethylallyl diphosphate + Isopentenyl diphosphate <=> Diphosphate + Geranyl diphosphate (R01658, EC 2.5.1.1). Catalysed by geranylgeranyl diphosphate synthase, type II: ispA (A9CBEGH2_06680).
Step 2: Geranyl diphosphate + Isopentenyl diphosphate => trans,trans-Farnesyl diphosphate. Geranyl diphosphate + Isopentenyl diphosphate <=> Diphosphate + trans,trans-Farnesyl diphosphate (R02003, EC 2.5.1.10). Catalysed by geranylgeranyl diphosphate synthase, type II: ispA.
Step 3: trans,trans-Farnesyl diphosphate + Isopentenyl diphosphate => Geranylgeranyl diphosphate. trans,trans-Farnesyl diphosphate + Isopentenyl diphosphate <=> Diphosphate + Geranylgeranyl diphosphate (R02061, EC 2.5.1.29). Catalysed by geranylgeranyl diphosphate synthase, type II: ispA.

## Further reactions
  Acetyl-CoA <=> Acetoacetyl-CoA. 2 Acetyl-CoA <=> CoA + Acetoacetyl-CoA (R00238, EC 2.3.1.9). Catalysed by acetyl-CoA C-acetyltransferase: A9CBEGH2_04170.
  trans-Anhydromevalonate 5-phosphate => Isopentenyl phosphate. trans-Anhydromevalonate 5-phosphate <=> Isopentenyl phosphate + CO2 (R12895, EC 4.1.1.126). Catalysed by flavin prenyltransferase: A9CBEGH2_15520.
  1-Hydroxy-2-methyl-2-butenyl 4-diphosphate => Dimethylallyl diphosphate. Dimethylallyl diphosphate + 2 Oxidized ferredoxin + H2O <=> 1-Hydroxy-2-methyl-2-butenyl 4-diphosphate + 2 Reduced ferredoxin + 2 H+ (R08210, EC 1.17.7.4). Catalysed by 4-hydroxy-3-methylbut-2-en-1-yl diphosphate reductase: ispH.
  trans,trans-Farnesyl diphosphate => di-trans,poly-cis-Undecaprenyl diphosphate. trans,trans-Farnesyl diphosphate + 8 Isopentenyl diphosphate <=> di-trans,poly-cis-Undecaprenyl diphosphate + 8 Diphosphate (R06447, EC 2.5.1.31). Catalysed by undecaprenyl diphosphate synthase: uppS (A9CBEGH2_08740), A9CBEGH2_21060.
